Methylglyoxal Metabolism in Faecalibacterium prausnitzii
Subsystem of Faecalibacterium prausnitzii A2 165 (maitevs/proyecto_redes), a genome-scale metabolic model of Faecalibacterium prausnitzii. It holds 3 reactions and 4 genes.
The model file names no subsystems; reactions are grouped by the subsystem or pathway that their identifiers have in BiGG, VMH, KEGG or MetaCyc, so a group may be only a fragment of its pathway.

1. Methylglyoxal Synthase, EC 4.2.3.3
   Dihydroxyacetone phosphate => Methylglyoxal + phosphate  (cytosol)
   Genes: g_1372_peg_673 or g_1372_peg_779

2. Hydroxyacylglutathione Hydrolase, EC 3.1.2.6
   H2O + (R)-S-lactoylglutathionate(1-) => Reduced glutathione + H+ + D-lactate  (cytosol)
   Genes: g_1372_peg_533

3. Lacaldehyde reductase (R-propane-1,2-diol forming), EC 1.1.1.77
   H+ + (R)-lactaldehyde + NADH <=> (R)-propane-1,2-diol + NAD+  (cytosol)
   Genes: g_1372_peg_515